Carbon metabolism - Pseudoalteromonas marina
KEGG pathway pmaa01200
Organism: Pseudoalteromonas marina (Prokaryotes > Bacteria > other Gammaproteobacteria > Pseudoalteromonas)
Projected from a reference pathway through KEGG orthologs, so not all of it need apply to this organism.
Class: Pathway map

Carbon metabolism is the most basic aspect of life. This map presents an overall view of central carbon metabolism, where the number of carbons is shown for each compound denoted by a circle, excluding a cofactor (CoA, CoM, THF, or THMPT) that is replaced by an asterisk. The map contains carbon utilization pathways of glycolysis (map00010), pentose phosphate pathway (map00030), and citrate cycle (map00020), and six known carbon fixation pathways (map00710 and map00720) as well as some pathways of methane metabolism (map00680). The six carbon fixation pathways are: (1) reductive pentose phosphate cycle (Calvin cycle) in plants and cyanobacteria that perform oxygenic photosynthesis, (2) reductive citrate cycle in photosynthetic green sulfur bacteria and some chemolithoautotrophs, (3) 3-hydroxypropionate bi-cycle in photosynthetic green nonsulfur bacteria, two variants of 4-hydroxybutyrate pathways in Crenarchaeota called (4) hydroxypropionate-hydroxybutyrate cycle and (5) dicarboxylate-hydroxybutyrate cycle, and (6) reductive acetyl-CoA pathway in methanogenic bacteria.

Pentose phosphate pathway (Pentose phosphate cycle) (module M00004, complete in this genome)
Step 1: beta-D-Glucose 6-phosphate => D-Glucono-1,5-lactone 6-phosphate. beta-D-Glucose 6-phosphate + NADP+ <=> D-Glucono-1,5-lactone 6-phosphate + NADPH + H+ (R02736, EC 1.1.1.363, 1.1.1.49). Catalysed by glucose-6-phosphate 1-dehydrogenase: zwf (CPA52_10110). Alternatively: beta-D-Glucose 6-phosphate + NAD+ <=> D-Glucono-1,5-lactone 6-phosphate + NADH + H+ (R10907, EC 1.1.1.363). Catalysed by glucose-6-phosphate 1-dehydrogenase: zwf.
Step 2: D-Glucono-1,5-lactone 6-phosphate => 6-Phospho-D-gluconate. D-Glucono-1,5-lactone 6-phosphate + H2O <=> 6-Phospho-D-gluconate (R02035, EC 3.1.1.31). Catalysed by 6-phosphogluconolactonase: pgl (CPA52_10105).
Step 3: 6-Phospho-D-gluconate => D-Ribulose 5-phosphate. 6-Phospho-D-gluconate + NADP+ <=> D-Ribulose 5-phosphate + CO2 + NADPH + H+ (R01528, EC 1.1.1.44). Catalysed by 6-phosphogluconate dehydrogenase: CPA52_07550. Alternatively: 6-Phospho-D-gluconate + NAD+ <=> D-Ribulose 5-phosphate + CO2 + NADH + H+ (R10221, EC 1.1.1.343). Catalysed by 6-phosphogluconate dehydrogenase: CPA52_07550.
Step 4: D-Ribulose 5-phosphate <=> D-Xylulose 5-phosphate (R01529, EC 5.1.3.1). Catalysed by ribulose-phosphate 3-epimerase: CPA52_14305.
Step 5: From the product of step 3: D-Ribulose 5-phosphate <=> D-Ribose 5-phosphate. D-Ribose 5-phosphate <=> D-Ribulose 5-phosphate (R01056, EC 5.3.1.6). Catalysed by ribose 5-phosphate isomerase A: CPA52_12380.
Step 6: D-Ribose 5-phosphate + D-Xylulose 5-phosphate <=> Sedoheptulose 7-phosphate + D-Glyceraldehyde 3-phosphate. Sedoheptulose 7-phosphate + D-Glyceraldehyde 3-phosphate <=> D-Ribose 5-phosphate + D-Xylulose 5-phosphate (R01641, EC 2.2.1.1). Catalysed by transketolase: tkt (CPA52_12360).
Step 7: Sedoheptulose 7-phosphate + D-Glyceraldehyde 3-phosphate <=> D-Erythrose 4-phosphate + D-Fructose 6-phosphate (R08575, EC 2.2.1.2). Catalysed by transaldolase: tal (CPA52_02680).
Step 8: D-Erythrose 4-phosphate + D-Xylulose 5-phosphate <=> D-Fructose 6-phosphate + D-Glyceraldehyde 3-phosphate. D-Fructose 6-phosphate + D-Glyceraldehyde 3-phosphate <=> D-Erythrose 4-phosphate + D-Xylulose 5-phosphate (R01067, EC 2.2.1.1). Catalysed by transketolase: tkt.
Step 9: D-Fructose 6-phosphate <=> alpha-D-Glucose 6-phosphate. alpha-D-Glucose 6-phosphate <=> D-Fructose 6-phosphate (R13199, EC 5.3.1.9). Catalysed by glucose-6-phosphate isomerase: CPA52_10115.
Step 10: alpha-D-Glucose 6-phosphate <=> beta-D-Glucose 6-phosphate (R02739, EC 5.3.1.9). Catalysed by glucose-6-phosphate isomerase: CPA52_10115.

Citrate cycle (TCA cycle, Krebs cycle) (module M00009, complete in this genome)
Step 1: Acetyl-CoA + Oxaloacetate <=> Citrate. Citrate + CoA <=> Acetyl-CoA + H2O + Oxaloacetate (R00351, EC 2.3.3.1, 2.3.3.5). Catalysed by citrate synthase: gltA (CPA52_08725); 2-methylcitrate synthase: CPA52_09505.
Step 2: Citrate => Isocitrate. Citrate <=> cis-Aconitate + H2O (R01325, EC 4.2.1.3). Catalysed by aconitate hydratase: acnA (CPA52_00940); aconitate hydratase 2 / 2-methylisocitrate dehydratase: acnB (CPA52_01080). Then: Isocitrate <=> cis-Aconitate + H2O (R01900, EC 4.2.1.3). Catalysed by aconitate hydratase: acnA; aconitate hydratase 2 / 2-methylisocitrate dehydratase: acnB. Alternatively: Citrate <=> Isocitrate (R01324, EC 4.2.1.3). Catalysed by aconitate hydratase: acnA; aconitate hydratase 2 / 2-methylisocitrate dehydratase: acnB.
Step 3: Isocitrate => 2-Oxoglutarate. Isocitrate + NADP+ <=> Oxalosuccinate + NADPH + H+ (R01899, EC 1.1.1.42). Catalysed by isocitrate dehydrogenase: CPA52_07055, CPA52_09140. Then: Oxalosuccinate <=> 2-Oxoglutarate + CO2 (R00268, EC 1.1.1.42). Catalysed by isocitrate dehydrogenase: CPA52_07055, CPA52_09140. Alternatively: Isocitrate + NADP+ <=> 2-Oxoglutarate + CO2 + NADPH + H+ (R00267, EC 1.1.1.42). Catalysed by isocitrate dehydrogenase: CPA52_07055, CPA52_09140.
Step 4: 2-Oxoglutarate + Enzyme N6-(lipoyl)lysine => [Dihydrolipoyllysine-residue succinyltransferase] S-succinyldihydrolipoyllysine. 2-Oxoglutarate + Thiamin diphosphate <=> 3-Carboxy-1-hydroxypropyl-ThPP + CO2 (R00621, EC 1.2.4.2). Catalysed by 2-oxoglutarate dehydrogenase E1 component: CPA52_08700. Then: 3-Carboxy-1-hydroxypropyl-ThPP + Enzyme N6-(lipoyl)lysine <=> [Dihydrolipoyllysine-residue succinyltransferase] S-succinyldihydrolipoyllysine + Thiamin diphosphate (R03316, EC 1.2.4.2). Catalysed by 2-oxoglutarate dehydrogenase E1 component: CPA52_08700. Alternatively: 2-Oxoglutarate + Enzyme N6-(lipoyl)lysine <=> [Dihydrolipoyllysine-residue succinyltransferase] S-succinyldihydrolipoyllysine + CO2 (R01700, EC 1.2.4.2). Catalysed by 2-oxoglutarate dehydrogenase E1 component: CPA52_08700.
Step 5: [Dihydrolipoyllysine-residue succinyltransferase] S-succinyldihydrolipoyllysine => Succinyl-CoA + Enzyme N6-(dihydrolipoyl)lysine. Succinyl-CoA + Enzyme N6-(dihydrolipoyl)lysine <=> CoA + [Dihydrolipoyllysine-residue succinyltransferase] S-succinyldihydrolipoyllysine (R02570, EC 2.3.1.61). Catalysed by 2-oxoglutarate dehydrogenase E2 component (dihydrolipoamide succinyltransferase): CPA52_08695.
Step 6: Enzyme N6-(dihydrolipoyl)lysine => Enzyme N6-(lipoyl)lysine. Enzyme N6-(dihydrolipoyl)lysine + NAD+ <=> Enzyme N6-(lipoyl)lysine + NADH + H+ (R07618, EC 1.8.1.4). Catalysed by dihydrolipoyl dehydrogenase: lpdA (CPA52_02090), CPA52_11905.
Step 7: Succinyl-CoA <=> Succinate. ATP + Succinate + CoA <=> ADP + Orthophosphate + Succinyl-CoA (R00405, EC 6.2.1.5). Catalysed by succinyl-CoA synthetase alpha subunit: CPA52_08685; succinyl-CoA synthetase beta subunit: CPA52_08690.
Step 8: Succinate <=> Fumarate. Quinone + Succinate <=> Hydroquinone + Fumarate (R02164, EC 1.3.5.1). Catalysed by succinate dehydrogenase flavoprotein subunit: CPA52_08710; succinate dehydrogenase iron-sulfur subunit: sdhB (CPA52_08705); succinate dehydrogenase cytochrome b subunit: sdhC (CPA52_08720); succinate dehydrogenase membrane anchor subunit: sdhD (CPA52_08715).
Step 9: Fumarate <=> (S)-Malate. (S)-Malate <=> Fumarate + H2O (R01082, EC 4.2.1.2). Catalysed by fumarate hydratase, class I: CPA52_09980; fumarate hydratase, class II: aspA (CPA52_15780).
Step 10: (S)-Malate <=> Oxaloacetate. (S)-Malate + NAD+ <=> Oxaloacetate + NADH + H+ (R00342, EC 1.1.1.37). Catalysed by malate dehydrogenase: CPA52_02125.

Glycolysis, core module involving three-carbon compounds (module M00002, complete in this genome)
Step 1: Glycerone phosphate <=> D-Glyceraldehyde 3-phosphate. D-Glyceraldehyde 3-phosphate <=> Glycerone phosphate (R01015, EC 5.3.1.1). Catalysed by triosephosphate isomerase (TIM): CPA52_04820.
Step 2: D-Glyceraldehyde 3-phosphate <=> 3-Phospho-D-glyceroyl phosphate. D-Glyceraldehyde 3-phosphate + Orthophosphate + NAD+ <=> 3-Phospho-D-glyceroyl phosphate + NADH + H+ (R01061, EC 1.2.1.12). Catalysed by glyceraldehyde 3-phosphate dehydrogenase (phosphorylating): CPA52_05840, gap (CPA52_07345).
Step 3: 3-Phospho-D-glyceroyl phosphate <=> 3-Phospho-D-glycerate. ATP + 3-Phospho-D-glycerate <=> ADP + 3-Phospho-D-glyceroyl phosphate (R01512, EC 2.7.2.3). Catalysed by phosphoglycerate kinase: pgk (CPA52_12740).
Step 4: 3-Phospho-D-glycerate <=> 2-Phospho-D-glycerate. 2-Phospho-D-glycerate <=> 3-Phospho-D-glycerate (R01518, EC 5.4.2.12). Catalysed by 2,3-bisphosphoglycerate-independent phosphoglycerate mutase: CPA52_01970.
Step 5: 2-Phospho-D-glycerate <=> Phosphoenolpyruvate. 2-Phospho-D-glycerate <=> Phosphoenolpyruvate + H2O (R00658, EC 4.2.1.11). Catalysed by enolase 1/2/3: CPA52_12000.
Step 6: Phosphoenolpyruvate => Pyruvate. ATP + Pyruvate <=> ADP + Phosphoenolpyruvate (R00200, EC 2.7.1.40). Catalysed by pyruvate kinase: pyk (CPA52_07545).

Methylcitrate cycle (module M00982, complete in this genome)
Step 1: Oxaloacetate + Propanoyl-CoA <=> 2-Methylcitrate. 2-Methylcitrate + CoA <=> Propanoyl-CoA + Oxaloacetate + H2O (R00931, EC 2.3.3.5). Catalysed by 2-methylcitrate synthase: CPA52_09505.
Step 2: 2-Methylcitrate => 2-Methyl-trans-aconitate. 2-Methylcitrate <=> 2-Methyl-trans-aconitate + H2O (R11263, EC 4.2.1.117). Catalysed by 2-methylcitrate dehydratase (2-methyl-trans-aconitate forming): acnD (CPA52_09500).
Step 3: 2-Methyl-trans-aconitate <=> (Z)-But-2-ene-1,2,3-tricarboxylate (R11264, EC 5.3.3.-). Catalysed by 2-methylaconitate isomerase: prpF (CPA52_09495).
Step 4: (Z)-But-2-ene-1,2,3-tricarboxylate <=> (2S,3R)-3-Hydroxybutane-1,2,3-tricarboxylate. (2S,3R)-3-Hydroxybutane-1,2,3-tricarboxylate <=> (Z)-But-2-ene-1,2,3-tricarboxylate + H2O (R04425, EC 4.2.1.99). Catalysed by aconitate hydratase 2 / 2-methylisocitrate dehydratase: acnB; aconitate hydratase A / 2-methylisocitrate dehydratase: acnA.
Step 5: (2S,3R)-3-Hydroxybutane-1,2,3-tricarboxylate <=> Succinate. (2S,3R)-3-Hydroxybutane-1,2,3-tricarboxylate <=> Pyruvate + Succinate (R00409, EC 4.1.3.30). Catalysed by methylisocitrate lyase: CPA52_09510.
Step 6: Succinate <=> Fumarate. Reaction R02164 (CPA52_08710, sdhB, sdhC, sdhD), as in step 8 of module M00009.
Step 7: Fumarate <=> (S)-Malate. Reaction R01082 (CPA52_09980, aspA), as in step 9 of module M00009.
Step 8: (S)-Malate <=> Oxaloacetate. Reaction R00342 (CPA52_02125), as in step 10 of module M00009.

Entner-Doudoroff pathway, glucose-6P => glyceraldehyde-3P + pyruvate (module M00008, complete in this genome)
Step 1: beta-D-Glucose 6-phosphate => D-Glucono-1,5-lactone 6-phosphate. Reaction R02736 (zwf), as in step 1 of module M00004.
Step 2: D-Glucono-1,5-lactone 6-phosphate => 6-Phospho-D-gluconate. Reaction R02035 (pgl), as in step 2 of module M00004.
Step 3: 6-Phospho-D-gluconate => 2-Dehydro-3-deoxy-6-phospho-D-gluconate. 6-Phospho-D-gluconate <=> 2-Dehydro-3-deoxy-6-phospho-D-gluconate + H2O (R02036, EC 4.2.1.12). Catalysed by phosphogluconate dehydratase: CPA52_07335.
Step 4: 2-Dehydro-3-deoxy-6-phospho-D-gluconate <=> D-Glyceraldehyde 3-phosphate + Pyruvate (R05605, EC 4.1.2.14). Catalysed by 2-dehydro-3-deoxyphosphogluconate aldolase / (4S)-4-hydroxy-2-oxoglutarate aldolase: CPA52_07095, CPA52_07340, CPA52_10480.

Glycine cleavage system (module M00621, complete in this genome)
Step 1: Glycine + Lipoylprotein <=> [Protein]-S8-aminomethyldihydrolipoyllysine + CO2 (R03425, EC 1.4.4.2). Catalysed by glycine cleavage system P protein (glycine dehydrogenase): CPA52_13110.
Step 2: [Protein]-S8-aminomethyldihydrolipoyllysine + Tetrahydrofolate <=> Dihydrolipoylprotein + 5,10-Methylenetetrahydrofolate + Ammonia (R04125, EC 2.1.2.10). Catalysed by glycine cleavage system T protein (aminomethyltransferase): gcvT (CPA52_13120).
Step 3: Dihydrolipoylprotein => Lipoylprotein. Dihydrolipoylprotein + NAD+ <=> Lipoylprotein + NADH + H+ (R03815, EC 1.8.1.4). Catalysed by dihydrolipoyl dehydrogenase: lpdA, CPA52_11905.
Step 4: From the substrate of step 2: Glycine + Tetrahydrofolate => Ammonia + 5,10-Methylenetetrahydrofolate. Glycine + Tetrahydrofolate + NAD+ <=> 5,10-Methylenetetrahydrofolate + Ammonia + CO2 + NADH + H+ (R01221, EC 1.4.1.27). Catalysed by glycine cleavage system P protein (glycine dehydrogenase): CPA52_13110; dihydrolipoyl dehydrogenase: lpdA, CPA52_11905; glycine cleavage system T protein (aminomethyltransferase): gcvT; glycine cleavage system H protein: gcvH (CPA52_13115).

Serine biosynthesis, glycerate-3P => serine (module M00020, complete in this genome)
Step 1: 3-Phospho-D-glycerate => 3-Phosphonooxypyruvate. 3-Phospho-D-glycerate + NAD+ <=> 3-Phosphonooxypyruvate + NADH + H+ (R01513, EC 1.1.1.95). Catalysed by D-3-phosphoglycerate dehydrogenase / 2-oxoglutarate reductase: CPA52_12385.
Step 2: 3-Phosphonooxypyruvate => O-Phospho-L-serine. O-Phospho-L-serine + 2-Oxoglutarate <=> 3-Phosphonooxypyruvate + L-Glutamate (R04173, EC 2.6.1.52). Catalysed by phosphoserine aminotransferase: CPA52_07650.
Step 3: O-Phospho-L-serine => L-Serine. O-Phospho-L-serine + H2O <=> L-Serine + Orthophosphate (R00582, EC 3.1.3.3). Catalysed by phosphoserine phosphatase: serB (CPA52_12405).

Cysteine biosynthesis, serine => cysteine (module M00021, complete in this genome)
Step 1: L-Serine => O-Acetyl-L-serine. L-Serine + Acetyl-CoA <=> O-Acetyl-L-serine + CoA (R00586, EC 2.3.1.30). Catalysed by serine O-acetyltransferase: cysE (CPA52_12475).
Step 2: O-Acetyl-L-serine + Hydrogen sulfide => L-Cysteine. O-Acetyl-L-serine + Hydrogen sulfide <=> L-Cysteine + Acetate (R00897, EC 2.5.1.47). Catalysed by cysteine synthase: cysK (CPA52_05720).

Phosphate acetyltransferase-acetate kinase pathway, acetyl-CoA => acetate (module M00579, complete in this genome)
Step 1: Acetyl-CoA <=> Acetyl phosphate. Acetyl-CoA + Orthophosphate <=> CoA + Acetyl phosphate (R00230, EC 2.3.1.8). Catalysed by phosphate acetyltransferase: CPA52_07185.
Step 2: Acetyl phosphate <=> Acetate. ATP + Acetate <=> ADP + Acetyl phosphate (R00315, EC 2.7.2.1). Catalysed by acetate kinase: CPA52_07190.

Reductive pentose phosphate cycle (Calvin cycle) (module M00165, partly present)
Step 1: CO2 + D-Ribulose 1,5-bisphosphate => 3-Phospho-D-glycerate. Reaction R00024. No gene is listed for this step.
Step 2: 3-Phospho-D-glycerate <=> 3-Phospho-D-glyceroyl phosphate. Reaction R01512 (pgk), as in step 3 of module M00002.
Step 3: 3-Phospho-D-glyceroyl phosphate <=> D-Glyceraldehyde 3-phosphate. Reaction R01061 (CPA52_05840, gap), as in step 2 of module M00002.
Step 4: D-Glyceraldehyde 3-phosphate <=> Glycerone phosphate. Reaction R01015 (CPA52_04820), as in step 1 of module M00002.
Step 5: D-Glyceraldehyde 3-phosphate + Glycerone phosphate <=> D-Fructose 1,6-bisphosphate. D-Fructose 1,6-bisphosphate <=> Glycerone phosphate + D-Glyceraldehyde 3-phosphate (R01068, EC 4.1.2.13). Catalysed by fructose-bisphosphate aldolase, class II: CPA52_10475, CPA52_12735.
Step 6: D-Fructose 1,6-bisphosphate => D-Fructose 6-phosphate. D-Fructose 1,6-bisphosphate + H2O <=> D-Fructose 6-phosphate + Orthophosphate (R00762, EC 3.1.3.11). Catalysed by fructose-1,6-bisphosphatase I: CPA52_10470, CPA52_13765.
Step 7: D-Fructose 6-phosphate + D-Glyceraldehyde 3-phosphate <=> D-Erythrose 4-phosphate + D-Xylulose 5-phosphate. Reaction R01067 (tkt), as in step 8 of module M00004.
Step 8: D-Erythrose 4-phosphate + Glycerone phosphate => Sedoheptulose 1,7-bisphosphate. Sedoheptulose 1,7-bisphosphate <=> Glycerone phosphate + D-Erythrose 4-phosphate (R01829, EC 4.1.2.13). Catalysed by fructose-bisphosphate aldolase, class II: CPA52_10475, CPA52_12735.
Step 9: From the product of step 7: D-Erythrose 4-phosphate + D-Fructose 6-phosphate <=> Sedoheptulose 7-phosphate + D-Glyceraldehyde 3-phosphate. Reaction R08575 (tal), as in step 7 of module M00004.
Step 10: From the product of step 8: Sedoheptulose 1,7-bisphosphate => Sedoheptulose 7-phosphate. Reaction R01845. No gene is listed for this step.
Step 11: Sedoheptulose 7-phosphate + D-Glyceraldehyde 3-phosphate <=> D-Ribose 5-phosphate + D-Xylulose 5-phosphate. Reaction R01641 (tkt), as in step 6 of module M00004.
Step 12: D-Ribose 5-phosphate <=> D-Ribulose 5-phosphate. Reaction R01056 (CPA52_12380), as in step 5 of module M00004.
Step 13: From the product of step 11: D-Xylulose 5-phosphate <=> D-Ribulose 5-phosphate. Reaction R01529 (CPA52_14305), as in step 4 of module M00004.
Step 14: D-Ribulose 5-phosphate => D-Ribulose 1,5-bisphosphate. Reaction R01523. No gene is listed for this step.

Further reactions
* Acetyl-CoA => Malonyl-CoA. ATP + Acetyl-CoA + HCO3- <=> ADP + Orthophosphate + Malonyl-CoA (R00742, EC 6.4.1.2). Catalysed by acetyl-CoA carboxylase, biotin carboxylase subunit: accC (CPA52_01465); acetyl-CoA carboxylase carboxyl transferase subunit alpha: CPA52_05200; acetyl-CoA carboxylase carboxyl transferase subunit beta: CPA52_04875; acetyl-CoA carboxylase biotin carboxyl carrier protein: accB (CPA52_01460).
* 3-Hydroxypropionyl-CoA => Propenoyl-CoA. 3-Hydroxypropionyl-CoA <=> Propenoyl-CoA + H2O (R03045, EC 4.2.1.17). Catalysed by 3-hydroxyacyl-CoA dehydrogenase / enoyl-CoA hydratase / 3-hydroxybutyryl-CoA epimerase: CPA52_11195; 3-hydroxyacyl-CoA dehydrogenase / enoyl-CoA hydratase / 3-hydroxybutyryl-CoA epimerase / enoyl-CoA isomerase: CPA52_15970.
* Crotonoyl-CoA <=> (S)-3-Hydroxybutanoyl-CoA. (S)-3-Hydroxybutanoyl-CoA <=> Crotonoyl-CoA + H2O (R03026, EC 4.2.1.17). Catalysed by 3-hydroxyacyl-CoA dehydrogenase / enoyl-CoA hydratase / 3-hydroxybutyryl-CoA epimerase: CPA52_11195; 3-hydroxyacyl-CoA dehydrogenase / enoyl-CoA hydratase / 3-hydroxybutyryl-CoA epimerase / enoyl-CoA isomerase: CPA52_15970.
* (S)-3-Hydroxybutanoyl-CoA <=> Acetoacetyl-CoA. (S)-3-Hydroxybutanoyl-CoA + NAD+ <=> Acetoacetyl-CoA + NADH + H+ (R01975, EC 1.1.1.35). Catalysed by 3-hydroxyacyl-CoA dehydrogenase / enoyl-CoA hydratase / 3-hydroxybutyryl-CoA epimerase: CPA52_11195; 3-hydroxyacyl-CoA dehydrogenase / enoyl-CoA hydratase / 3-hydroxybutyryl-CoA epimerase / enoyl-CoA isomerase: CPA52_15970.
* Acetoacetyl-CoA <=> Acetyl-CoA. 2 Acetyl-CoA <=> CoA + Acetoacetyl-CoA (R00238, EC 2.3.1.9). Catalysed by acetyl-CoA C-acetyltransferase: CPA52_07800, CPA52_08425.
* alpha-D-Glucose => alpha-D-Glucose 6-phosphate. ATP + alpha-D-Glucose <=> ADP + alpha-D-Glucose 6-phosphate (R01786, EC 2.7.1.2). Catalysed by glucokinase: glk (CPA52_07325).
* Glycine => L-Serine. 5,10-Methylenetetrahydrofolate + Glycine + H2O <=> Tetrahydrofolate + L-Serine (R00945, EC 2.1.2.1). Catalysed by glycine hydroxymethyltransferase: glyA (CPA52_03410).
* Hydroxypyruvate => D-Glycerate. D-Glycerate + NAD+ <=> Hydroxypyruvate + NADH + H+ (R01388, EC 1.1.1.29). Catalysed by glycerate dehydrogenase: CPA52_02375.
* (S)-Malate <=> Pyruvate. (S)-Malate + NAD+ <=> Pyruvate + CO2 + NADH + H+ (R00214, EC 1.1.1.38). Catalysed by malate dehydrogenase (oxaloacetate-decarboxylating): CPA52_08300.
* Acetate => Acetyl-CoA. ATP + Acetate + CoA <=> AMP + Diphosphate + Acetyl-CoA (R00235, EC 6.2.1.1). Catalysed by acetyl-CoA synthetase: acs (CPA52_12225).
* 10-Formyltetrahydrofolate => 5,10-Methenyltetrahydrofolate. 5,10-Methenyltetrahydrofolate + H2O <=> 10-Formyltetrahydrofolate + H+ (R01655, EC 3.5.4.9). Catalysed by methylenetetrahydrofolate dehydrogenase (NADP+) / methenyltetrahydrofolate cyclohydrolase: CPA52_04935.
* 5,10-Methenyltetrahydrofolate => 5,10-Methylenetetrahydrofolate. 5,10-Methylenetetrahydrofolate + NADP+ <=> 5,10-Methenyltetrahydrofolate + NADPH (R01220, EC 1.5.1.5). Catalysed by methylenetetrahydrofolate dehydrogenase (NADP+) / methenyltetrahydrofolate cyclohydrolase: CPA52_04935.
* 3-Oxopropanoate => Acetyl-CoA. 3-Oxopropanoate + CoA + NAD+ <=> Acetyl-CoA + CO2 + NADH + H+ (R00705, EC 1.2.1.18, 1.2.1.27). Catalysed by malonate-semialdehyde dehydrogenase (acetylating) / methylmalonate-semialdehyde dehydrogenase: mmsA (CPA52_07805).
* 3-Oxopropanoate => Acetyl-CoA. 3-Oxopropanoate + CoA + NADP+ <=> Acetyl-CoA + CO2 + NADPH + H+ (R00706, EC 1.2.1.18). Catalysed by malonate-semialdehyde dehydrogenase (acetylating) / methylmalonate-semialdehyde dehydrogenase: mmsA.
* 2-Dehydro-3-deoxy-D-gluconate => 2-Dehydro-3-deoxy-6-phospho-D-gluconate. ATP + 2-Dehydro-3-deoxy-D-gluconate <=> ADP + 2-Dehydro-3-deoxy-6-phospho-D-gluconate (R01541, EC 2.7.1.45). Catalysed by 2-dehydro-3-deoxygluconokinase: CPA52_10485.
* Oxaloacetate => Phosphoenolpyruvate. ATP + Oxaloacetate <=> ADP + Phosphoenolpyruvate + CO2 (R00341, EC 4.1.1.49). Catalysed by phosphoenolpyruvate carboxykinase (ATP): CPA52_14875.
* (S)-Malate <=> Pyruvate + CO2. (S)-Malate + NADP+ <=> Pyruvate + CO2 + NADPH + H+ (R00216, EC 1.1.1.40). Catalysed by malate dehydrogenase (oxaloacetate-decarboxylating)(NADP+): CPA52_14385.
* D-Ribose 5-phosphate <=> 5-Phospho-alpha-D-ribose 1-diphosphate. ATP + D-Ribose 5-phosphate <=> AMP + 5-Phospho-alpha-D-ribose 1-diphosphate (R01049, EC 2.7.6.1). Catalysed by ribose-phosphate pyrophosphokinase: CPA52_10760.
* Pyruvate => Acetyl-CoA. Pyruvate + CoA + NAD+ <=> Acetyl-CoA + CO2 + NADH + H+ (R00209, EC 1.2.1.104). Catalysed by pyruvate dehydrogenase E1 component: aceE (CPA52_02080); dihydrolipoyl dehydrogenase: lpdA, CPA52_11905; pyruvate dehydrogenase E2 component (dihydrolipoyllysine-residue acetyltransferase): aceF (CPA52_02085).
* Crotonoyl-CoA => Butanoyl-CoA. Butanoyl-CoA + NAD+ <=> Crotonoyl-CoA + NADH + H+ (R01171, EC 1.3.1.44). Catalysed by enoyl-[acyl-carrier protein] reductase / trans-2-enoyl-CoA reductase (NAD+): CPA52_04025.
* 2-Oxoglutarate => Succinyl-CoA. 2-Oxoglutarate + CoA + NAD+ <=> Succinyl-CoA + CO2 + NADH + H+ (R08549, EC 1.2.1.105). Catalysed by 2-oxoglutarate dehydrogenase E1 component: CPA52_08700; dihydrolipoyl dehydrogenase: lpdA, CPA52_11905; 2-oxoglutarate dehydrogenase E2 component (dihydrolipoamide succinyltransferase): CPA52_08695.
* alpha-D-Glucose 6-phosphate <=> beta-D-Fructose 6-phosphate (R02740, EC 5.3.1.9). Catalysed by glucose-6-phosphate isomerase: CPA52_10115.
* L-Serine => Ammonia + Pyruvate. L-Serine <=> Pyruvate + Ammonia (R00220, EC 4.3.1.17, 4.3.1.19). Catalysed by L-serine dehydratase: CPA52_09995; threonine dehydratase: ilvA (CPA52_14595).
* Formaldehyde => Formate. S-Formylglutathione + H2O <=> Formate + Glutathione (R00527, EC 3.1.2.12). Catalysed by S-formylglutathione hydrolase: fghA (CPA52_07445).
* Formaldehyde => Formate. S-(Hydroxymethyl)glutathione + NAD+ <=> S-Formylglutathione + NADH + H+ (R06983, EC 1.1.1.284). Catalysed by S-(hydroxymethyl)glutathione dehydrogenase / alcohol dehydrogenase: CPA52_07450.

Modules complete in this genome
* Serine biosynthesis, glycerate-3P => serine (M00020)
* Cysteine biosynthesis, serine => cysteine (M00021)
* Citrate cycle, first carbon oxidation, oxaloacetate => 2-oxoglutarate (M00010)
* Citrate cycle, second carbon oxidation, 2-oxoglutarate => oxaloacetate (M00011)
* Glycolysis, core module involving three-carbon compounds (M00002)
* Pentose phosphate pathway (Pentose phosphate cycle) (M00004)
* PRPP biosynthesis, ribose-5P => PRPP (M00005)
* Pentose phosphate pathway, oxidative phase, glucose-6P => ribulose-5P (M00006)
* Pentose phosphate pathway, non-oxidative phase, fructose-6P => ribose-5P (M00007)
* Entner-Doudoroff pathway, glucose-6P => glyceraldehyde-3P + pyruvate (M00008)
* Citrate cycle (TCA cycle, Krebs cycle) (M00009)
* Glycine cleavage system (M00621)
* Phosphate acetyltransferase-acetate kinase pathway, acetyl-CoA => acetate (M00579)
* Pyruvate oxidation, pyruvate => acetyl-CoA (M00307)
* Methylcitrate cycle (M00982)
